Biosynthesis of secondary metabolites - Halomonas piscis (part 1 of 2)
KEGG pathway hpis01110
Organism: Halomonas piscis (Prokaryotes > Bacteria > other Gammaproteobacteria > Halomonas)
The steps and any description are KEGG's general ones. This genome's genes are matched to them by orthology.
Class: Pathway map

Valine/isoleucine biosynthesis, pyruvate => valine / 2-oxobutanoate => isoleucine (module M00019, complete in this genome):
1) Pyruvate <=> (S)-2-Acetolactate. (S)-2-Acetolactate + CO2 <=> 2 Pyruvate (R00226, EC 2.2.1.6). Catalysed by acetolactate synthase I/II/III large subunit: P1P91_02725, P1P91_14540; acetolactate synthase I/III small subunit: ilvN (P1P91_02730).
2) (S)-2-Acetolactate <=> 3-Hydroxy-3-methyl-2-oxobutanoic acid (R05071, EC 1.1.1.86). Catalysed by ketol-acid reductoisomerase: ilvC (P1P91_13610).
3) 3-Hydroxy-3-methyl-2-oxobutanoic acid <=> (R)-2,3-Dihydroxy-3-methylbutanoate. (R)-2,3-Dihydroxy-3-methylbutanoate + NADP+ <=> 3-Hydroxy-3-methyl-2-oxobutanoic acid + NADPH + H+ (R04440, EC 1.1.1.86). Catalysed by ketol-acid reductoisomerase: ilvC.
- Alternative to steps 2-3: (S)-2-Acetolactate => (R)-2,3-Dihydroxy-3-methylbutanoate. (R)-2,3-Dihydroxy-3-methylbutanoate + NADP+ <=> (S)-2-Acetolactate + NADPH + H+ (R04439, EC 1.1.1.86). Catalysed by ketol-acid reductoisomerase: ilvC.
4) (R)-2,3-Dihydroxy-3-methylbutanoate <=> 3-Methyl-2-oxobutanoic acid. (R)-2,3-Dihydroxy-3-methylbutanoate <=> 3-Methyl-2-oxobutanoic acid + H2O (R04441, EC 4.2.1.9). Catalysed by dihydroxy-acid dehydratase: ilvD (P1P91_05180).
5) 3-Methyl-2-oxobutanoic acid <=> L-Valine. L-Valine + 2-Oxoglutarate <=> 3-Methyl-2-oxobutanoic acid + L-Glutamate (R01214, EC 2.6.1.42). Catalysed by branched-chain amino acid aminotransferase: P1P91_03720.
6) New starting compound: 2-Oxobutanoate <=> (S)-2-Aceto-2-hydroxybutanoate. Pyruvate + 2-Oxobutanoate <=> (S)-2-Aceto-2-hydroxybutanoate + CO2 (R08648, EC 2.2.1.6). Catalysed by acetolactate synthase I/II/III large subunit: P1P91_02725, P1P91_14540; acetolactate synthase I/III small subunit: ilvN.
7) (S)-2-Aceto-2-hydroxybutanoate <=> (R)-3-Hydroxy-3-methyl-2-oxopentanoate (R05069, EC 1.1.1.86). Catalysed by ketol-acid reductoisomerase: ilvC.
8) (R)-3-Hydroxy-3-methyl-2-oxopentanoate <=> (R)-2,3-Dihydroxy-3-methylpentanoate. (R)-2,3-Dihydroxy-3-methylpentanoate + NADP+ <=> (R)-3-Hydroxy-3-methyl-2-oxopentanoate + NADPH + H+ (R05068, EC 1.1.1.86). Catalysed by ketol-acid reductoisomerase: ilvC.
9) (R)-2,3-Dihydroxy-3-methylpentanoate <=> (S)-3-Methyl-2-oxopentanoic acid. (R)-2,3-Dihydroxy-3-methylpentanoate <=> (S)-3-Methyl-2-oxopentanoic acid + H2O (R05070, EC 4.2.1.9). Catalysed by dihydroxy-acid dehydratase: ilvD.
10) (S)-3-Methyl-2-oxopentanoic acid <=> L-Isoleucine. L-Isoleucine + 2-Oxoglutarate <=> (S)-3-Methyl-2-oxopentanoic acid + L-Glutamate (R02199, EC 2.6.1.42). Catalysed by branched-chain amino acid aminotransferase: P1P91_03720.

Heme biosynthesis, plants and bacteria, glutamate => heme (module M00121, complete in this genome):
1) L-Glutamate <=> L-Glutamyl-tRNA(Glu). tRNA(Glu) + L-Glutamate + ATP <=> L-Glutamyl-tRNA(Glu) + Diphosphate + AMP (R05578, EC 6.1.1.17). Catalysed by glutamyl-tRNA synthetase: gltX (P1P91_11290).
2) L-Glutamyl-tRNA(Glu) <=> (S)-4-Amino-5-oxopentanoate. L-Glutamyl-tRNA(Glu) + NADPH + H+ <=> (S)-4-Amino-5-oxopentanoate + tRNA(Glu) + NADP+ (R04109, EC 1.2.1.70). Catalysed by glutamyl-tRNA reductase: hemA (P1P91_10675).
3) (S)-4-Amino-5-oxopentanoate <=> 5-Aminolevulinate. 5-Aminolevulinate <=> (S)-4-Amino-5-oxopentanoate (R02272, EC 5.4.3.8). Catalysed by glutamate-1-semialdehyde 2,1-aminomutase: hemL (P1P91_00535).
4) 5-Aminolevulinate <=> Porphobilinogen. 2 5-Aminolevulinate <=> Porphobilinogen + 2 H2O (R00036, EC 4.2.1.24). Catalysed by porphobilinogen synthase: hemB (P1P91_12830).
5) Porphobilinogen <=> Hydroxymethylbilane. 4 Porphobilinogen + H2O <=> Hydroxymethylbilane + 4 Ammonia (R00084, EC 2.5.1.61). Catalysed by hydroxymethylbilane synthase: hemC (P1P91_01565).
6) Hydroxymethylbilane <=> Uroporphyrinogen III. Hydroxymethylbilane <=> Uroporphyrinogen III + H2O (R03165, EC 4.2.1.75). Catalysed by uroporphyrinogen-III synthase: P1P91_01560.
7) Uroporphyrinogen III <=> Coproporphyrinogen III. Uroporphyrinogen III <=> Coproporphyrinogen III + 4 CO2 (R03197, EC 4.1.1.37). Catalysed by uroporphyrinogen decarboxylase: hemE (P1P91_01875).
8) Coproporphyrinogen III <=> Protoporphyrinogen IX. Coproporphyrinogen III + Oxygen <=> Protoporphyrinogen IX + 2 CO2 + 2 H2O (R03220, EC 1.3.3.3). Catalysed by coproporphyrinogen III oxidase: hemF (P1P91_03930). Alternatively: Coproporphyrinogen III + 2 S-Adenosyl-L-methionine <=> Protoporphyrinogen IX + 2 CO2 + 2 L-Methionine + 2 5'-Deoxyadenosine (R06895, EC 1.3.98.3). Catalysed by oxygen-independent coproporphyrinogen III oxidase: hemN (P1P91_11860), hemN (P1P91_12510).
9) Protoporphyrinogen IX => Protoporphyrin. Protoporphyrinogen IX + 3 Acceptor <=> Protoporphyrin + 3 Reduced acceptor (R12605, EC 1.3.99.-). Catalysed by protoporphyrinogen IX oxidase: hemJ (P1P91_00545).
10) Protoporphyrin <=> Heme. Protoporphyrin + Fe2+ <=> Heme + 2 H+ (R00310, EC 4.98.1.1). Catalysed by protoporphyrin/coproporphyrin ferrochelatase: hemH (P1P91_05340).

Riboflavin biosynthesis, plants and bacteria, GTP => riboflavin/FMN/FAD (module M00125, complete in this genome):
1) GTP <=> 2,5-Diamino-6-(5-phospho-D-ribosylamino)pyrimidin-4(3H)-one. GTP + 4 H2O <=> Formate + 2,5-Diamino-6-(5-phospho-D-ribosylamino)pyrimidin-4(3H)-one + 2 Orthophosphate (R00425, EC 3.5.4.25). Catalysed by GTP cyclohydrolase II: ribA (P1P91_01880); 3,4-dihydroxy 2-butanone 4-phosphate synthase / GTP cyclohydrolase II: ribBA (P1P91_06105).
2) 2,5-Diamino-6-(5-phospho-D-ribosylamino)pyrimidin-4(3H)-one <=> 5-Amino-6-(5'-phosphoribosylamino)uracil. 2,5-Diamino-6-(5-phospho-D-ribosylamino)pyrimidin-4(3H)-one + H2O <=> 5-Amino-6-(5'-phosphoribosylamino)uracil + Ammonia (R03459, EC 3.5.4.26). Catalysed by diaminohydroxyphosphoribosylaminopyrimidine deaminase / 5-amino-6-(5-phosphoribosylamino)uracil reductase: ribD (P1P91_06100).
3) 5-Amino-6-(5'-phosphoribosylamino)uracil <=> 5-Amino-6-(5'-phospho-D-ribitylamino)uracil. 5-Amino-6-(5'-phospho-D-ribitylamino)uracil + NADP+ <=> 5-Amino-6-(5'-phosphoribosylamino)uracil + NADPH + H+ (R03458, EC 1.1.1.193). Catalysed by diaminohydroxyphosphoribosylaminopyrimidine deaminase / 5-amino-6-(5-phosphoribosylamino)uracil reductase: ribD.
4) 5-Amino-6-(5'-phospho-D-ribitylamino)uracil <=> 5-Amino-6-(1-D-ribitylamino)uracil. 5-Amino-6-(5'-phospho-D-ribitylamino)uracil + H2O <=> 5-Amino-6-(1-D-ribitylamino)uracil + Orthophosphate (R07280, EC 3.1.3.104). Catalysed by FMN hydrolase / 5-amino-6-(5-phospho-D-ribitylamino)uracil phosphatase: P1P91_01600.
5) New starting compound: D-Ribulose 5-phosphate <=> L-3,4-Dihydroxybutan-2-one 4-phosphate. D-Ribulose 5-phosphate <=> L-3,4-Dihydroxybutan-2-one 4-phosphate + Formate (R07281, EC 4.1.99.12). Catalysed by 3,4-dihydroxy 2-butanone 4-phosphate synthase / GTP cyclohydrolase II: ribBA.
6) 5-Amino-6-(1-D-ribitylamino)uracil + L-3,4-Dihydroxybutan-2-one 4-phosphate <=> 6,7-Dimethyl-8-(D-ribityl)lumazine. 5-Amino-6-(1-D-ribitylamino)uracil + L-3,4-Dihydroxybutan-2-one 4-phosphate <=> 6,7-Dimethyl-8-(D-ribityl)lumazine + 2 H2O + Orthophosphate (R04457, EC 2.5.1.78). Catalysed by 6,7-dimethyl-8-ribityllumazine synthase: ribE (P1P91_06110).
7) 6,7-Dimethyl-8-(D-ribityl)lumazine <=> Riboflavin. 2 6,7-Dimethyl-8-(D-ribityl)lumazine <=> Riboflavin + 5-Amino-6-(1-D-ribitylamino)uracil (R00066, EC 2.5.1.9). Catalysed by riboflavin synthase: P1P91_07645.
8) Riboflavin <=> FMN. ATP + Riboflavin <=> ADP + FMN (R00549, EC 2.7.1.26). Catalysed by riboflavin kinase / FMN adenylyltransferase: ribF (P1P91_02610).
9) FMN <=> FAD. ATP + FMN <=> Diphosphate + FAD (R00161, EC 2.7.7.2). Catalysed by riboflavin kinase / FMN adenylyltransferase: ribF.

Histidine biosynthesis, PRPP => histidine (module M00026, complete in this genome):
1) 5-Phospho-alpha-D-ribose 1-diphosphate <=> 1-(5-Phospho-D-ribosyl)-ATP. 1-(5-Phospho-D-ribosyl)-ATP + Diphosphate <=> ATP + 5-Phospho-alpha-D-ribose 1-diphosphate (R01071, EC 2.4.2.17). Catalysed by ATP phosphoribosyltransferase: hisG (P1P91_06955); ATP phosphoribosyltransferase regulatory subunit: P1P91_06740.
2) 1-(5-Phospho-D-ribosyl)-ATP <=> Phosphoribosyl-AMP. 1-(5-Phospho-D-ribosyl)-ATP + H2O <=> Phosphoribosyl-AMP + Diphosphate (R04035, EC 3.6.1.31). Catalysed by phosphoribosyl-ATP pyrophosphohydrolase: P1P91_12805.
3) Phosphoribosyl-AMP <=> 5-(5-Phospho-D-ribosylaminoformimino)-1-(5-phosphoribosyl)-imidazole-4-carboxamide. Phosphoribosyl-AMP + H2O <=> 5-(5-Phospho-D-ribosylaminoformimino)-1-(5-phosphoribosyl)-imidazole-4-carboxamide (R04037, EC 3.5.4.19). Catalysed by phosphoribosyl-AMP cyclohydrolase: hisI (P1P91_08380).
4) 5-(5-Phospho-D-ribosylaminoformimino)-1-(5-phosphoribosyl)-imidazole-4-carboxamide <=> N-(5'-Phospho-D-1'-ribulosylformimino)-5-amino-1-(5''-phospho-D-ribosyl)-4-imidazolecarboxamide (R04640, EC 5.3.1.16). Catalysed by phosphoribosylformimino-5-aminoimidazole carboxamide ribotide isomerase: hisA (P1P91_03090).
5) N-(5'-Phospho-D-1'-ribulosylformimino)-5-amino-1-(5''-phospho-D-ribosyl)-4-imidazolecarboxamide <=> D-erythro-1-(Imidazol-4-yl)glycerol 3-phosphate. N-(5'-Phospho-D-1'-ribulosylformimino)-5-amino-1-(5''-phospho-D-ribosyl)-4-imidazolecarboxamide + L-Glutamine <=> D-erythro-1-(Imidazol-4-yl)glycerol 3-phosphate + 1-(5'-Phosphoribosyl)-5-amino-4-imidazolecarboxamide + L-Glutamate (R04558, EC 4.3.2.10). Catalysed by imidazole glycerol-phosphate synthase subunit HisF: hisF (P1P91_03085); imidazole glycerol-phosphate synthase subunit HisH: hisH (P1P91_03095).
6) D-erythro-1-(Imidazol-4-yl)glycerol 3-phosphate <=> 3-(Imidazol-4-yl)-2-oxopropyl phosphate. D-erythro-1-(Imidazol-4-yl)glycerol 3-phosphate <=> 3-(Imidazol-4-yl)-2-oxopropyl phosphate + H2O (R03457, EC 4.2.1.19). Catalysed by imidazoleglycerol-phosphate dehydratase: hisB (P1P91_03100).
7) 3-(Imidazol-4-yl)-2-oxopropyl phosphate <=> L-Histidinol phosphate. L-Histidinol phosphate + 2-Oxoglutarate <=> 3-(Imidazol-4-yl)-2-oxopropyl phosphate + L-Glutamate (R03243, EC 2.6.1.9). Catalysed by histidinol-phosphate aminotransferase: hisC (P1P91_03045), P1P91_11980.
8) L-Histidinol phosphate <=> L-Histidinol. Reaction R03013. No gene is listed for this step.
9) L-Histidinol <=> L-Histidinal. L-Histidinol + NAD+ <=> L-Histidinal + NADH + H+ (R03012, EC 1.1.1.23). Catalysed by histidinol dehydrogenase: hisD (P1P91_06960).
10) L-Histidinal <=> L-Histidine. L-Histidinal + H2O + NAD+ <=> L-Histidine + NADH + H+ (R01163, EC 1.1.1.23). Catalysed by histidinol dehydrogenase: hisD.

Ubiquinone biosynthesis, prokaryotes, chorismate (+ polyprenyl-PP) => ubiquinol (module M00117, complete in this genome):
1) Chorismate <=> 4-Hydroxybenzoate. 4-Hydroxybenzoate + Pyruvate <=> Chorismate (R01302, EC 4.1.3.40). Catalysed by chorismate lyase: P1P91_01375.
2) 4-Hydroxybenzoate + all-trans-Polyprenyl diphosphate <=> 4-Hydroxy-3-polyprenylbenzoate. all-trans-Polyprenyl diphosphate + 4-Hydroxybenzoate <=> 4-Hydroxy-3-polyprenylbenzoate + Diphosphate (R05000, EC 2.5.1.39). Catalysed by 4-hydroxybenzoate polyprenyltransferase: ubiA (P1P91_01380).
3) 4-Hydroxy-3-polyprenylbenzoate <=> 2-Polyprenylphenol. 2-Polyprenylphenol + CO2 <=> 4-Hydroxy-3-polyprenylbenzoate (R04985, EC 4.1.1.98). Catalysed by 4-hydroxy-3-polyprenylbenzoate decarboxylase: ubiD (P1P91_03630); flavin prenyltransferase: P1P91_09695.
4) 2-Polyprenylphenol <=> 2-Polyprenyl-6-hydroxyphenol. 2-Polyprenylphenol + NADPH + H+ + Oxygen <=> 2-Polyprenyl-6-hydroxyphenol + NADP+ + H2O (R08768, EC 1.14.13.240). Catalysed by 2-polyprenylphenol 6-hydroxylase: P1P91_14735.
5) 2-Polyprenyl-6-hydroxyphenol <=> 2-Polyprenyl-6-methoxyphenol. 2-Polyprenyl-6-hydroxyphenol + S-Adenosyl-L-methionine <=> 2-Polyprenyl-6-methoxyphenol + S-Adenosyl-L-homocysteine (R08769, EC 2.1.1.222). Catalysed by 2-polyprenyl-6-hydroxyphenyl methylase / 3-demethylubiquinone-9 3-methyltransferase: ubiG (P1P91_08460).
6) 2-Polyprenyl-6-methoxyphenol <=> 2-Methoxy-6-all-trans-polyprenyl-1,4-benzoquinol. 2-Polyprenyl-6-methoxyphenol + Oxygen <=> 2-Methoxy-6-all-trans-polyprenyl-1,4-benzoquinol + H2O (R12658, EC 1.14.13.-). Catalysed by 2-octaprenyl-6-methoxyphenol hydroxylase: ubiH (P1P91_14740).
7) 2-Methoxy-6-all-trans-polyprenyl-1,4-benzoquinol <=> 5-Methoxy-2-methyl-3-(all-trans-polyprenyl)benzene-1,4-diol. S-Adenosyl-L-methionine + 2-Methoxy-6-all-trans-polyprenyl-1,4-benzoquinol <=> S-Adenosyl-L-homocysteine + 5-Methoxy-2-methyl-3-(all-trans-polyprenyl)benzene-1,4-diol (R09737, EC 2.1.1.201). Catalysed by demethylmenaquinone methyltransferase / 2-methoxy-6-polyprenyl-1,4-benzoquinol methylase: ubiE (P1P91_12790).
8) 5-Methoxy-2-methyl-3-(all-trans-polyprenyl)benzene-1,4-diol <=> 3-Demethylubiquinol. 5-Methoxy-2-methyl-3-(all-trans-polyprenyl)benzene-1,4-diol + Reduced acceptor + Oxygen <=> 3-Demethylubiquinol + Acceptor + H2O (R12067, EC 1.14.99.60). Catalysed by 3-demethoxyubiquinol 3-hydroxylase: P1P91_11975.
9) 3-Demethylubiquinol <=> Ubiquinol. S-Adenosyl-L-methionine + 3-Demethylubiquinol <=> S-Adenosyl-L-homocysteine + Ubiquinol (R12657, EC 2.1.1.64). Catalysed by 2-polyprenyl-6-hydroxyphenyl methylase / 3-demethylubiquinone-9 3-methyltransferase: ubiG.

Siroheme biosynthesis, glutamyl-tRNA => siroheme (module M00846, complete in this genome):
1) L-Glutamyl-tRNA(Glu) <=> (S)-4-Amino-5-oxopentanoate. Reaction R04109 (hemA), as in step 2 of module M00121.
2) (S)-4-Amino-5-oxopentanoate <=> 5-Aminolevulinate. Reaction R02272 (hemL), as in step 3 of module M00121.
3) 5-Aminolevulinate <=> Porphobilinogen. Reaction R00036 (hemB), as in step 4 of module M00121.
4) Porphobilinogen <=> Hydroxymethylbilane. Reaction R00084 (hemC), as in step 5 of module M00121.
5) Hydroxymethylbilane <=> Uroporphyrinogen III. Reaction R03165 (P1P91_01560), as in step 6 of module M00121.
6) Uroporphyrinogen III <=> Precorrin 2. 2 S-Adenosyl-L-methionine + Uroporphyrinogen III <=> 2 S-Adenosyl-L-homocysteine + Precorrin 2 (R03194, EC 2.1.1.107). Catalysed by uroporphyrin-III C-methyltransferase / precorrin-2 dehydrogenase / sirohydrochlorin ferrochelatase: cobA (P1P91_09380); uroporphyrin-III C-methyltransferase: cobA (P1P91_11910); uroporphyrin-III C-methyltransferase: P1P91_01555.
7) Precorrin 2 <=> Sirohydrochlorin. Precorrin 2 + NAD+ <=> Sirohydrochlorin + NADH + H+ (R03947, EC 1.3.1.76). Catalysed by uroporphyrin-III C-methyltransferase / precorrin-2 dehydrogenase / sirohydrochlorin ferrochelatase: cobA.
8) Sirohydrochlorin <=> Siroheme. Siroheme + 2 H+ <=> Fe2+ + Sirohydrochlorin (R02864, EC 4.99.1.4). Catalysed by uroporphyrin-III C-methyltransferase / precorrin-2 dehydrogenase / sirohydrochlorin ferrochelatase: cobA.

Ubiquinone biosynthesis, O2-independent, prokaryotes, chorismate (+ polyprenyl-PP) => ubiquinol (module M00989, complete in this genome):
1) Chorismate <=> 4-Hydroxybenzoate. Reaction R01302 (P1P91_01375), as in step 1 of module M00117.
2) 4-Hydroxybenzoate + all-trans-Polyprenyl diphosphate <=> 4-Hydroxy-3-polyprenylbenzoate. Reaction R05000 (ubiA), as in step 2 of module M00117.
3) 4-Hydroxy-3-polyprenylbenzoate <=> 2-Polyprenylphenol. Reaction R04985 (ubiD, P1P91_09695), as in step 3 of module M00117.
4) 2-Polyprenylphenol <=> 2-Polyprenyl-6-hydroxyphenol. 2-Polyprenylphenol + Prephenate + Acceptor <=> 2-Polyprenyl-6-hydroxyphenol + Phenylpyruvate + CO2 + Reduced acceptor (R13439, EC 1.97.1.15). Catalysed by 2-(all-trans-polyprenyl)phenol 6-hydroxylase (prephenate) UbiU: P1P91_11845; 2-(all-trans-polyprenyl)phenol 6-hydroxylase (prephenate) UbiV: P1P91_11850.
5) 2-Polyprenyl-6-hydroxyphenol <=> 2-Polyprenyl-6-methoxyphenol. Reaction R08769 (ubiG), as in step 5 of module M00117.
6) 2-Polyprenyl-6-methoxyphenol <=> 2-Methoxy-6-all-trans-polyprenyl-1,4-benzoquinol. 2-Polyprenyl-6-methoxyphenol + Prephenate + Acceptor <=> 2-Methoxy-6-all-trans-polyprenyl-1,4-benzoquinol + Phenylpyruvate + CO2 + Reduced acceptor (R13440, EC 1.97.1.15). Catalysed by 2-(all-trans-polyprenyl)phenol 6-hydroxylase (prephenate) UbiU: P1P91_11845; 2-(all-trans-polyprenyl)phenol 6-hydroxylase (prephenate) UbiV: P1P91_11850.
7) 2-Methoxy-6-all-trans-polyprenyl-1,4-benzoquinol <=> 5-Methoxy-2-methyl-3-(all-trans-polyprenyl)benzene-1,4-diol. Reaction R09737 (ubiE), as in step 7 of module M00117.
8) 5-Methoxy-2-methyl-3-(all-trans-polyprenyl)benzene-1,4-diol <=> 3-Demethylubiquinol. 5-Methoxy-2-methyl-3-(all-trans-polyprenyl)benzene-1,4-diol + Prephenate + Acceptor <=> 3-Demethylubiquinol + Phenylpyruvate + CO2 + Reduced acceptor (R13441, EC 1.97.1.15). Catalysed by 2-(all-trans-polyprenyl)phenol 6-hydroxylase (prephenate) UbiU: P1P91_11845; 2-(all-trans-polyprenyl)phenol 6-hydroxylase (prephenate) UbiV: P1P91_11850.
9) 3-Demethylubiquinol <=> Ubiquinol. Reaction R12657 (ubiG), as in step 9 of module M00117.

Shikimate pathway, phosphoenolpyruvate + erythrose-4P => chorismate (module M00022, complete in this genome):
1) Phosphoenolpyruvate + D-Erythrose 4-phosphate <=> 2-Dehydro-3-deoxy-D-arabino-heptonate 7-phosphate. Phosphoenolpyruvate + D-Erythrose 4-phosphate + H2O <=> 2-Dehydro-3-deoxy-D-arabino-heptonate 7-phosphate + Orthophosphate (R01826, EC 2.5.1.54). Catalysed by 3-deoxy-7-phosphoheptulonate synthase: P1P91_03645, P1P91_07410.
2) 2-Dehydro-3-deoxy-D-arabino-heptonate 7-phosphate <=> 3-Dehydroquinate. 2-Dehydro-3-deoxy-D-arabino-heptonate 7-phosphate <=> 3-Dehydroquinate + Orthophosphate (R03083, EC 4.2.3.4). Catalysed by 3-dehydroquinate synthase: aroB (P1P91_11785).
3) 3-Dehydroquinate <=> 3-Dehydroshikimate. 3-Dehydroquinate <=> 3-Dehydroshikimate + H2O (R03084, EC 4.2.1.10). Catalysed by 3-dehydroquinate dehydratase II: aroQ (P1P91_01540).
4) 3-Dehydroshikimate <=> Shikimate. Shikimate + NADP+ <=> 3-Dehydroshikimate + NADPH + H+ (R02413, EC 1.1.1.25). Catalysed by shikimate dehydrogenase: aroE (P1P91_03935).
5) Shikimate <=> Shikimate 3-phosphate. ATP + Shikimate <=> ADP + Shikimate 3-phosphate (R02412, EC 2.7.1.71). Catalysed by shikimate kinase: aroK (P1P91_11790).
6) Shikimate 3-phosphate <=> 5-O-(1-Carboxyvinyl)-3-phosphoshikimate. Phosphoenolpyruvate + Shikimate 3-phosphate <=> Orthophosphate + 5-O-(1-Carboxyvinyl)-3-phosphoshikimate (R03460, EC 2.5.1.19). Catalysed by cyclohexadieny/prephenate dehydrogenase / 3-phosphoshikimate 1-carboxyvinyltransferase: P1P91_08855.
7) 5-O-(1-Carboxyvinyl)-3-phosphoshikimate <=> Chorismate. 5-O-(1-Carboxyvinyl)-3-phosphoshikimate <=> Chorismate + Orthophosphate (R01714, EC 4.2.3.5). Catalysed by chorismate synthase: aroC (P1P91_10775).

Tryptophan biosynthesis, chorismate => tryptophan (module M00023, complete in this genome):
1) Chorismate <=> Anthranilate. Chorismate + Ammonia <=> Anthranilate + Pyruvate + H2O (R00985, EC 4.1.3.27). Catalysed by anthranilate synthase component I: trpE (P1P91_10420); anthranilate synthase component II: P1P91_10350. Alternatively: Chorismate + L-Glutamine <=> Anthranilate + Pyruvate + L-Glutamate (R00986, EC 4.1.3.27). Catalysed by anthranilate synthase component I: trpE; anthranilate synthase component II: P1P91_10350.
2) Anthranilate <=> N-(5-Phospho-D-ribosyl)anthranilate. N-(5-Phospho-D-ribosyl)anthranilate + Diphosphate <=> Anthranilate + 5-Phospho-alpha-D-ribose 1-diphosphate (R01073, EC 2.4.2.18). Catalysed by anthranilate phosphoribosyltransferase: trpD (P1P91_10345).
3) N-(5-Phospho-D-ribosyl)anthranilate <=> 1-(2-Carboxyphenylamino)-1-deoxy-D-ribulose 5-phosphate (R03509, EC 5.3.1.24). Catalysed by phosphoribosylanthranilate isomerase: P1P91_09450.
4) 1-(2-Carboxyphenylamino)-1-deoxy-D-ribulose 5-phosphate <=> Indoleglycerol phosphate. 1-(2-Carboxyphenylamino)-1-deoxy-D-ribulose 5-phosphate <=> Indoleglycerol phosphate + CO2 + H2O (R03508, EC 4.1.1.48). Catalysed by indole-3-glycerol phosphate synthase: trpC (P1P91_10340).
5) Indoleglycerol phosphate <=> L-Tryptophan. L-Serine + Indoleglycerol phosphate <=> L-Tryptophan + D-Glyceraldehyde 3-phosphate + H2O (R02722, EC 4.2.1.20). Catalysed by tryptophan synthase alpha chain: trpA (P1P91_09440); tryptophan synthase beta chain: trpB (P1P91_09445).

Glyoxylate cycle (module M00012, complete in this genome):
1) Acetyl-CoA + Oxaloacetate <=> Citrate. Citrate + CoA <=> Acetyl-CoA + H2O + Oxaloacetate (R00351, EC 2.3.3.1, 2.3.3.5). Catalysed by citrate synthase: gltA (P1P91_11255); 2-methylcitrate synthase: prpC (P1P91_10275).
2) Citrate <=> cis-Aconitate. Citrate <=> cis-Aconitate + H2O (R01325, EC 4.2.1.3). Catalysed by aconitate hydratase: acnA (P1P91_02675), P1P91_11840; aconitate hydratase 2 / 2-methylisocitrate dehydratase: acnB (P1P91_07755).
3) cis-Aconitate <=> Isocitrate. Isocitrate <=> cis-Aconitate + H2O (R01900, EC 4.2.1.3). Catalysed by aconitate hydratase: acnA, P1P91_11840; aconitate hydratase 2 / 2-methylisocitrate dehydratase: acnB.
4) Isocitrate <=> Glyoxylate. Isocitrate <=> Succinate + Glyoxylate (R00479, EC 4.1.3.1). Catalysed by isocitrate/methylisocitrate lyase: P1P91_11135.
5) Acetyl-CoA + Glyoxylate <=> (S)-Malate. (S)-Malate + CoA <=> Acetyl-CoA + H2O + Glyoxylate (R00472, EC 2.3.3.9). Catalysed by malate synthase: P1P91_01800.
6) (S)-Malate <=> Oxaloacetate. (S)-Malate + NAD+ <=> Oxaloacetate + NADH + H+ (R00342, EC 1.1.1.37). Catalysed by malate dehydrogenase: P1P91_06210.

Threonine biosynthesis, aspartate => homoserine => threonine (module M00018, complete in this genome):
1) L-Aspartate <=> 4-Phospho-L-aspartate. ATP + L-Aspartate <=> ADP + 4-Phospho-L-aspartate (R00480, EC 2.7.2.4). Catalysed by aspartate kinase: P1P91_11710.
2) 4-Phospho-L-aspartate <=> L-Aspartate 4-semialdehyde. L-Aspartate 4-semialdehyde + Orthophosphate + NADP+ <=> 4-Phospho-L-aspartate + NADPH + H+ (R02291, EC 1.2.1.11). Catalysed by aspartate-semialdehyde dehydrogenase: asd (P1P91_09465).
3) L-Aspartate 4-semialdehyde <=> L-Homoserine. L-Homoserine + NAD+ <=> L-Aspartate 4-semialdehyde + NADH + H+ (R01773, EC 1.1.1.3). Catalysed by homoserine dehydrogenase: P1P91_03305. Alternatively: L-Homoserine + NADP+ <=> L-Aspartate 4-semialdehyde + NADPH + H+ (R01775, EC 1.1.1.3). Catalysed by homoserine dehydrogenase: P1P91_03305.
4) L-Homoserine <=> O-Phospho-L-homoserine. ATP + L-Homoserine <=> ADP + O-Phospho-L-homoserine (R01771, EC 2.7.1.39). Catalysed by homoserine kinase type II: P1P91_03165.
5) O-Phospho-L-homoserine <=> L-Threonine. O-Phospho-L-homoserine + H2O <=> L-Threonine + Orthophosphate (R01466, EC 4.2.3.1). Catalysed by threonine synthase: thrC (P1P91_03310).

Pantothenate biosynthesis, valine/L-aspartate => pantothenate (module M00119, complete in this genome):
1) L-Valine <=> 3-Methyl-2-oxobutanoic acid. Reaction R01214 (P1P91_03720), as in step 5 of module M00019.
2) 3-Methyl-2-oxobutanoic acid <=> 2-Dehydropantoate. 5,10-Methylenetetrahydrofolate + 3-Methyl-2-oxobutanoic acid + H2O <=> Tetrahydrofolate + 2-Dehydropantoate (R01226, EC 2.1.2.11). Catalysed by 3-methyl-2-oxobutanoate hydroxymethyltransferase: panB (P1P91_02935).
3) 2-Dehydropantoate <=> (R)-Pantoate. (R)-Pantoate + NADP+ <=> 2-Dehydropantoate + NADPH + H+ (R02472, EC 1.1.1.169). Catalysed by 2-dehydropantoate 2-reductase: P1P91_07500.
4) New starting compound: L-Aspartate <=> beta-Alanine. L-Aspartate <=> beta-Alanine + CO2 (R00489, EC 4.1.1.11). Catalysed by aspartate 1-decarboxylase: P1P91_02925.
5) (R)-Pantoate + beta-Alanine <=> Pantothenate. ATP + (R)-Pantoate + beta-Alanine <=> AMP + Diphosphate + Pantothenate (R02473, EC 6.3.2.1). Catalysed by pantoate--beta-alanine ligase: panC (P1P91_02930).

Leucine biosynthesis, 2-oxoisovalerate => 2-oxoisocaproate (module M00432, complete in this genome):
1) 3-Methyl-2-oxobutanoic acid + Acetyl-CoA <=> alpha-Isopropylmalate. alpha-Isopropylmalate + CoA <=> Acetyl-CoA + 3-Methyl-2-oxobutanoic acid + H2O (R01213, EC 2.3.3.13). Catalysed by 2-isopropylmalate synthase: leuA (P1P91_06580).
2) alpha-Isopropylmalate <=> (2R,3S)-3-Isopropylmalate. alpha-Isopropylmalate <=> 2-Isopropylmaleate + H2O (R03968, EC 4.2.1.33). Catalysed by 3-isopropylmalate/(R)-2-methylmalate dehydratase large subunit: leuC (P1P91_09480); 3-isopropylmalate/(R)-2-methylmalate dehydratase small subunit: leuD (P1P91_09475). Then: (2R,3S)-3-Isopropylmalate <=> 2-Isopropylmaleate + H2O (R04001, EC 4.2.1.33). Catalysed by 3-isopropylmalate/(R)-2-methylmalate dehydratase large subunit: leuC; 3-isopropylmalate/(R)-2-methylmalate dehydratase small subunit: leuD.
3) (2R,3S)-3-Isopropylmalate => 4-Methyl-2-oxopentanoate. (2R,3S)-3-Isopropylmalate + NAD+ <=> (2S)-2-Isopropyl-3-oxosuccinate + NADH + H+ (R04426, EC 1.1.1.85). Catalysed by 3-isopropylmalate dehydrogenase: leuB (P1P91_09470). Then: 4-Methyl-2-oxopentanoate + CO2 <=> (2S)-2-Isopropyl-3-oxosuccinate (R01652). Non-enzymatic.

dTDP-L-Rha biosynthesis, Glc-1P => dTDP-L-Rha (module M00793, complete in this genome):
1) D-Glucose 1-phosphate <=> dTDP-glucose. dTTP + D-Glucose 1-phosphate <=> Diphosphate + dTDP-glucose (R02328, EC 2.7.7.24). Catalysed by glucose-1-phosphate thymidylyltransferase: rfbA (P1P91_06050).
2) dTDP-glucose <=> dTDP-4-oxo-6-deoxy-D-glucose. dTDP-glucose <=> dTDP-4-oxo-6-deoxy-D-glucose + H2O (R06513, EC 4.2.1.46). Catalysed by dTDP-glucose 4,6-dehydratase: rfbB (P1P91_06040).
3) dTDP-4-oxo-6-deoxy-D-glucose <=> dTDP-4-dehydro-beta-L-rhamnose (R06514, EC 5.1.3.13). Catalysed by dTDP-4-dehydrorhamnose 3,5-epimerase: rfbC (P1P91_05720).
4) dTDP-4-dehydro-beta-L-rhamnose <=> dTDP-L-rhamnose. dTDP-L-rhamnose + NADP+ <=> dTDP-4-dehydro-beta-L-rhamnose + NADPH + H+ (R02777, EC 1.1.1.133). Catalysed by dTDP-4-dehydrorhamnose reductase: P1P91_02055, rfbD (P1P91_06045).

C5 isoprenoid biosynthesis, non-mevalonate pathway (module M00096, partly present):
1) D-Glyceraldehyde 3-phosphate + Pyruvate <=> 1-Deoxy-D-xylulose 5-phosphate. Pyruvate + D-Glyceraldehyde 3-phosphate <=> 1-Deoxy-D-xylulose 5-phosphate + CO2 (R05636, EC 2.2.1.7). Catalysed by 1-deoxy-D-xylulose-5-phosphate synthase: dxs (P1P91_01890).
2) 1-Deoxy-D-xylulose 5-phosphate <=> 2-C-Methyl-D-erythritol 4-phosphate. 2-C-Methyl-D-erythritol 4-phosphate + NADP+ <=> 1-Deoxy-D-xylulose 5-phosphate + NADPH + H+ (R05688, EC 1.1.1.267). Catalysed by 1-deoxy-D-xylulose-5-phosphate reductoisomerase: ispC (P1P91_03555).
3) 2-C-Methyl-D-erythritol 4-phosphate <=> 4-(Cytidine 5'-diphospho)-2-C-methyl-D-erythritol. 2-C-Methyl-D-erythritol 4-phosphate + CTP <=> 4-(Cytidine 5'-diphospho)-2-C-methyl-D-erythritol + Diphosphate (R05633, EC 2.7.7.60). Catalysed by 2-C-methyl-D-erythritol 4-phosphate cytidylyltransferase: ispD (P1P91_04195).
4) 4-(Cytidine 5'-diphospho)-2-C-methyl-D-erythritol <=> 2-Phospho-4-(cytidine 5'-diphospho)-2-C-methyl-D-erythritol. 4-(Cytidine 5'-diphospho)-2-C-methyl-D-erythritol + ATP <=> 2-Phospho-4-(cytidine 5'-diphospho)-2-C-methyl-D-erythritol + ADP (R05634, EC 2.7.1.148). Catalysed by 4-diphosphocytidyl-2-C-methyl-D-erythritol kinase: ispE (P1P91_10690).
5) 2-Phospho-4-(cytidine 5'-diphospho)-2-C-methyl-D-erythritol <=> 2-C-Methyl-D-erythritol 2,4-cyclodiphosphate. 2-Phospho-4-(cytidine 5'-diphospho)-2-C-methyl-D-erythritol <=> 2-C-Methyl-D-erythritol 2,4-cyclodiphosphate + CMP (R05637, EC 4.6.1.12). Catalysed by 2-C-methyl-D-erythritol 2,4-cyclodiphosphate synthase: ispF (P1P91_04200).
6) 2-C-Methyl-D-erythritol 2,4-cyclodiphosphate <=> 1-Hydroxy-2-methyl-2-butenyl 4-diphosphate. 2-C-Methyl-D-erythritol 2,4-cyclodiphosphate + 2 Reduced ferredoxin <=> 1-Hydroxy-2-methyl-2-butenyl 4-diphosphate + H2O + 2 Oxidized ferredoxin (R08689, EC 1.17.7.1). Catalysed by (E)-4-hydroxy-3-methylbut-2-enyl-diphosphate synthase: ispG (P1P91_04100). Alternatively: 1-Hydroxy-2-methyl-2-butenyl 4-diphosphate + H2O + Oxidized flavodoxin <=> 2-C-Methyl-D-erythritol 2,4-cyclodiphosphate + Reduced flavodoxin (R10859, EC 1.17.7.3). Catalysed by (E)-4-hydroxy-3-methylbut-2-enyl-diphosphate synthase: ispG.
7) 1-Hydroxy-2-methyl-2-butenyl 4-diphosphate <=> Isopentenyl diphosphate. 1-Hydroxy-2-methyl-2-butenyl 4-diphosphate + 2 Reduced ferredoxin + 2 H+ <=> Isopentenyl diphosphate + 2 Oxidized ferredoxin + H2O (R05884, EC 1.17.7.4). Catalysed by 4-hydroxy-3-methylbut-2-en-1-yl diphosphate reductase: ispH (P1P91_02630).
8) Isopentenyl diphosphate <=> Dimethylallyl diphosphate. Reaction R01123. No gene is listed for this step.

Lysine biosynthesis, DAP aminotransferase pathway, aspartate => lysine (module M00527, partly present):
1) L-Aspartate <=> 4-Phospho-L-aspartate. Reaction R00480 (P1P91_11710), as in step 1 of module M00018.
2) 4-Phospho-L-aspartate <=> L-Aspartate 4-semialdehyde. Reaction R02291 (asd), as in step 2 of module M00018.
3) L-Aspartate 4-semialdehyde <=> (2S,4S)-4-Hydroxy-2,3,4,5-tetrahydrodipicolinate. L-Aspartate 4-semialdehyde + Pyruvate <=> (2S,4S)-4-Hydroxy-2,3,4,5-tetrahydrodipicolinate + H2O (R10147, EC 4.3.3.7). Catalysed by 4-hydroxy-tetrahydrodipicolinate synthase: dapA (P1P91_12630), dapA (P1P91_13055).
4) (2S,4S)-4-Hydroxy-2,3,4,5-tetrahydrodipicolinate <=> 2,3,4,5-Tetrahydrodipicolinate. 2,3,4,5-Tetrahydrodipicolinate + NAD+ + H2O <=> (2S,4S)-4-Hydroxy-2,3,4,5-tetrahydrodipicolinate + NADH + H+ (R04198, EC 1.17.1.8). Catalysed by 4-hydroxy-tetrahydrodipicolinate reductase: dapB (P1P91_02780). Alternatively: 2,3,4,5-Tetrahydrodipicolinate + NADP+ + H2O <=> (2S,4S)-4-Hydroxy-2,3,4,5-tetrahydrodipicolinate + NADPH + H+ (R04199, EC 1.17.1.8). Catalysed by 4-hydroxy-tetrahydrodipicolinate reductase: dapB.
5) 2,3,4,5-Tetrahydrodipicolinate <=> LL-2,6-Diaminoheptanedioate. Reaction R07613. No gene is listed for this step.
6) LL-2,6-Diaminoheptanedioate <=> meso-2,6-Diaminoheptanedioate (R02735, EC 5.1.1.7). Catalysed by diaminopimelate epimerase: dapF (P1P91_01585).
7) meso-2,6-Diaminoheptanedioate <=> L-Lysine. meso-2,6-Diaminoheptanedioate <=> L-Lysine + CO2 (R00451, EC 4.1.1.20). Catalysed by diaminopimelate decarboxylase: lysA (P1P91_01580).

Ornithine-ammonia cycle (module M00978, partly present):
1) Ammonia <=> L-Glutamine. ATP + L-Glutamate + Ammonia <=> ADP + Orthophosphate + L-Glutamine (R00253, EC 6.3.1.2). Catalysed by glutamine synthetase: glnA (P1P91_02485).
2) L-Glutamine <=> Carbamoyl phosphate. 2 ATP + L-Glutamine + HCO3- + H2O <=> 2 ADP + Orthophosphate + L-Glutamate + Carbamoyl phosphate (R00575, EC 6.3.5.5). Catalysed by carbamoyl-phosphate synthase large subunit: carB (P1P91_02800); carbamoyl-phosphate synthase small subunit: carA (P1P91_02795).
3) Carbamoyl phosphate <=> L-Citrulline. Carbamoyl phosphate + L-Ornithine <=> Orthophosphate + L-Citrulline (R01398, EC 2.1.3.3). Catalysed by ornithine carbamoyltransferase: argF (P1P91_10180).
4) L-Citrulline <=> N-(L-Arginino)succinate. ATP + L-Citrulline + L-Aspartate <=> AMP + Diphosphate + N-(L-Arginino)succinate (R01954, EC 6.3.4.5). Catalysed by argininosuccinate synthase: P1P91_08955.
5) N-(L-Arginino)succinate <=> L-Arginine. N-(L-Arginino)succinate <=> Fumarate + L-Arginine (R01086, EC 4.3.2.1). Catalysed by argininosuccinate lyase: argH (P1P91_01570).
6) L-Arginine <=> CO2 + Ammonia. Reaction R13308. No gene is listed for this step.

C10-C20 isoprenoid biosynthesis, bacteria (module M00364, partly present):
1) Dimethylallyl diphosphate + Isopentenyl diphosphate <=> Geranyl diphosphate. Dimethylallyl diphosphate + Isopentenyl diphosphate <=> Diphosphate + Geranyl diphosphate (R01658, EC 2.5.1.1). Catalysed by geranylgeranyl diphosphate synthase, type II: P1P91_01895.
2) Geranyl diphosphate + Isopentenyl diphosphate <=> trans,trans-Farnesyl diphosphate. Geranyl diphosphate + Isopentenyl diphosphate <=> Diphosphate + trans,trans-Farnesyl diphosphate (R02003, EC 2.5.1.10). Catalysed by geranylgeranyl diphosphate synthase, type II: P1P91_01895.
3) trans,trans-Farnesyl diphosphate + Isopentenyl diphosphate <=> Geranylgeranyl diphosphate. trans,trans-Farnesyl diphosphate + Isopentenyl diphosphate <=> Diphosphate + Geranylgeranyl diphosphate (R02061, EC 2.5.1.29). Catalysed by geranylgeranyl diphosphate synthase, type II: P1P91_01895.

Tyrosine biosynthesis, chorismate => arogenate => tyrosine (module M00040, partly present):
1) Chorismate <=> Prephenate (R01715, EC 5.4.99.5). Catalysed by chorismate mutase / prephenate dehydratase: pheA (P1P91_08860).
2) Prephenate <=> L-Arogenate. Reaction R01731. No gene is listed for this step.
3) L-Arogenate <=> L-Tyrosine. L-Arogenate + NAD+ <=> L-Tyrosine + CO2 + NADH + H+ (R00732, EC 1.3.1.43). Catalysed by cyclohexadieny/prephenate dehydrogenase / 3-phosphoshikimate 1-carboxyvinyltransferase: P1P91_08855.

Further reactions:
- 3-Oxo-OPC8-CoA <=> OPC6-CoA. OPC6-CoA + Acetyl-CoA <=> CoA + 3-Oxo-OPC8-CoA (R07891, EC 2.3.1.16). Catalysed by acetyl-CoA acyltransferase: fadA (P1P91_09975).
- 3-Oxo-OPC6-CoA <=> OPC4-CoA. OPC4-CoA + Acetyl-CoA <=> CoA + 3-Oxo-OPC6-CoA (R07895, EC 2.3.1.16). Catalysed by acetyl-CoA acyltransferase: fadA.
- 3-Oxo-OPC4-CoA <=> (+)-7-Isojasmonic acid CoA. (+)-7-Isojasmonic acid CoA + Acetyl-CoA <=> CoA + 3-Oxo-OPC4-CoA (R07899, EC 2.3.1.16). Catalysed by acetyl-CoA acyltransferase: fadA.
- Acetyl-CoA <=> Acetoacetyl-CoA. 2 Acetyl-CoA <=> CoA + Acetoacetyl-CoA (R00238, EC 2.3.1.16, 2.3.1.9). Catalysed by acetyl-CoA C-acetyltransferase: P1P91_02895; acetyl-CoA acyltransferase: fadA.
- trans-Anhydromevalonate 5-phosphate <=> Isopentenyl phosphate. trans-Anhydromevalonate 5-phosphate <=> Isopentenyl phosphate + CO2 (R12895, EC 4.1.1.126). Catalysed by flavin prenyltransferase: P1P91_09695.
- 2-Phosphoglycolate <=> Glycolate. 2-Phosphoglycolate + H2O <=> Glycolate + Orthophosphate (R01334, EC 3.1.3.18). Catalysed by phosphoglycolate phosphatase: P1P91_07220, P1P91_10425.
- Glycolate + Oxygen <=> Glyoxylate + Hydrogen peroxide (R00475, EC 1.1.3.15). Catalysed by glycolate dehydrogenase FAD-linked subunit: glcD (P1P91_12415); glycolate dehydrogenase FAD-binding subunit: glcE (P1P91_12420); glycolate dehydrogenase iron-sulfur subunit: glcF (P1P91_12425).
- Hydrogen peroxide <=> Oxygen. 2 Hydrogen peroxide <=> Oxygen + 2 H2O (R00009, EC 1.11.1.6). Catalysed by catalase: P1P91_04925.
- Glycine <=> L-Serine. 5,10-Methylenetetrahydrofolate + Glycine + H2O <=> Tetrahydrofolate + L-Serine (R00945, EC 2.1.2.1). Catalysed by glycine hydroxymethyltransferase: P1P91_05685.
- Hydroxypyruvate <=> D-Glycerate. D-Glycerate + NAD+ <=> Hydroxypyruvate + NADH + H+ (R01388, EC 1.1.1.29, 1.1.1.81). Catalysed by glycerate dehydrogenase: P1P91_08530; glyoxylate/hydroxypyruvate reductase: P1P91_12275.
- Hydroxypyruvate <=> D-Glycerate. D-Glycerate + NADP+ <=> Hydroxypyruvate + NADPH + H+ (R01392, EC 1.1.1.79, 1.1.1.81). Catalysed by glyoxylate/hydroxypyruvate reductase: P1P91_12275.
- Glycine <=> Ammonia. Glycine + Tetrahydrofolate + NAD+ <=> 5,10-Methylenetetrahydrofolate + Ammonia + CO2 + NADH + H+ (R01221, EC 1.4.1.27). Catalysed by glycine cleavage system P protein (glycine dehydrogenase): gcvP (P1P91_08690); dihydrolipoyl dehydrogenase: P1P91_05665, lpdA (P1P91_11220), P1P91_14470; glycine cleavage system T protein (aminomethyltransferase): gcvT (P1P91_08675); glycine cleavage system H protein: gcvH (P1P91_08685), P1P91_13415.
